One subsystem of ModelinRefCondition_5g2oxpt (SystemsBioinformatics/cbmpy), a genome-scale metabolic model of an organism or community that the file does not name: 7 reactions.
The model file names no subsystems; reactions are grouped by the subsystem or pathway that their identifiers have in BiGG, VMH, KEGG or MetaCyc, so a group may be only a fragment of its pathway.

reaction | equation | compartment | EC | gene rule | PMID
isocitrate dehydrogenase (NADP) | NADP+ + Isocitrate → CO2 + NADPH + 2-Oxoglutarate | cytosol | - | - | -
2 oxoglutarate decarboxylase | 2-Oxoglutarate + H+ → CO2 + Succinic semialdehyde | cytosol | 4.1.1.71 | - | -
Succinate dehydrogenase | Succinate [cytosol] + FAD [cytosol] ⇌ FADH2 [extracellular space] + Fumarate [cytosol] | several | 1.3.5.1 | - | -
fumarase | H2O + Fumarate ⇌ L-Malate | cytosol | 4.2.1.2 | - | -
malate dehydrogenase | NAD+ + L-Malate ⇌ H+ + NADH + Oxaloacetate | cytosol | 1.1.1.299, 1.1.1.37 | - | -
citrate synthase | H2O + Acetyl-CoA + Oxaloacetate → H+ + CoA + Citrate | cytosol | 2.3.3.1, 2.3.3.16, 2.3.3.3 | - | -
succinyl-CoA synthetase (ADP-forming) | ATP + CoA + Succinate ⇌ ADP + Phosphate + Succinyl-CoA | cytosol | 6.2.1.5 | - | -

Subsystem: Citric Acid Cycle